# Metabolic pathways - Pseudomonas maumuensis (part 2 of 9)
KEGG pathway pmam01100
Organism: Pseudomonas maumuensis (Prokaryotes > Bacteria > other Gammaproteobacteria > Pseudomonas)
The steps and any description are KEGG's general ones. This genome's genes are matched to them by orthology.

Heme biosynthesis, plants and bacteria, glutamate => heme (module M00121, complete in this genome):
(3) (S)-4-Amino-5-oxopentanoate <=> 5-Aminolevulinate. 5-Aminolevulinate <=> (S)-4-Amino-5-oxopentanoate (R02272, EC 5.4.3.8). Catalysed by glutamate-1-semialdehyde 2,1-aminomutase: hemL (KSS90_03180).
(4) 5-Aminolevulinate <=> Porphobilinogen. 2 5-Aminolevulinate <=> Porphobilinogen + 2 H2O (R00036, EC 4.2.1.24). Catalysed by porphobilinogen synthase: hemB (KSS90_24525).
(5) Porphobilinogen <=> Hydroxymethylbilane. 4 Porphobilinogen + H2O <=> Hydroxymethylbilane + 4 Ammonia (R00084, EC 2.5.1.61). Catalysed by hydroxymethylbilane synthase: hemC (KSS90_00760).
(6) Hydroxymethylbilane <=> Uroporphyrinogen III. Hydroxymethylbilane <=> Uroporphyrinogen III + H2O (R03165, EC 4.2.1.75). Catalysed by uroporphyrinogen-III synthase: KSS90_00765.
(7) Uroporphyrinogen III <=> Coproporphyrinogen III. Uroporphyrinogen III <=> Coproporphyrinogen III + 4 CO2 (R03197, EC 4.1.1.37). Catalysed by uroporphyrinogen decarboxylase: hemE (KSS90_23750).
(8) Coproporphyrinogen III <=> Protoporphyrinogen IX. Coproporphyrinogen III + Oxygen <=> Protoporphyrinogen IX + 2 CO2 + 2 H2O (R03220, EC 1.3.3.3). Catalysed by coproporphyrinogen III oxidase: hemF (KSS90_00135). Alternatively: Coproporphyrinogen III + 2 S-Adenosyl-L-methionine <=> Protoporphyrinogen IX + 2 CO2 + 2 L-Methionine + 2 5'-Deoxyadenosine (R06895, EC 1.3.98.3). Catalysed by oxygen-independent coproporphyrinogen III oxidase: hemN (KSS90_08535).
(9) Protoporphyrinogen IX <=> Protoporphyrin. Protoporphyrinogen IX + 3 Acceptor <=> Protoporphyrin + 3 Reduced acceptor (R12605, EC 1.3.99.-). Catalysed by protoporphyrinogen IX oxidase: hemJ (KSS90_02325).
(10) Protoporphyrin <=> Heme. Protoporphyrin + Fe2+ <=> Heme + 2 H+ (R00310, EC 4.98.1.1). Catalysed by protoporphyrin/coproporphyrin ferrochelatase: hemH (KSS90_04470).

Histidine biosynthesis, PRPP => histidine (module M00026, complete in this genome):
(1) 5-Phospho-alpha-D-ribose 1-diphosphate <=> 1-(5-Phospho-D-ribosyl)-ATP. 1-(5-Phospho-D-ribosyl)-ATP + Diphosphate <=> ATP + 5-Phospho-alpha-D-ribose 1-diphosphate (R01071, EC 2.4.2.17). Catalysed by ATP phosphoribosyltransferase: KSS90_05355; ATP phosphoribosyltransferase regulatory subunit: KSS90_22810.
(2) 1-(5-Phospho-D-ribosyl)-ATP <=> Phosphoribosyl-AMP. 1-(5-Phospho-D-ribosyl)-ATP + H2O <=> Phosphoribosyl-AMP + Diphosphate (R04035, EC 3.6.1.31). Catalysed by phosphoribosyl-ATP pyrophosphohydrolase: KSS90_23435.
(3) Phosphoribosyl-AMP <=> 5-(5-Phospho-D-ribosylaminoformimino)-1-(5-phosphoribosyl)-imidazole-4-carboxamide. Phosphoribosyl-AMP + H2O <=> 5-(5-Phospho-D-ribosylaminoformimino)-1-(5-phosphoribosyl)-imidazole-4-carboxamide (R04037, EC 3.5.4.19). Catalysed by phosphoribosyl-AMP cyclohydrolase: hisI (KSS90_23430).
(4) 5-(5-Phospho-D-ribosylaminoformimino)-1-(5-phosphoribosyl)-imidazole-4-carboxamide <=> N-(5'-Phospho-D-1'-ribulosylformimino)-5-amino-1-(5''-phospho-D-ribosyl)-4-imidazolecarboxamide (R04640, EC 5.3.1.16). Catalysed by phosphoribosylformimino-5-aminoimidazole carboxamide ribotide isomerase: hisA (KSS90_01570).
(5) N-(5'-Phospho-D-1'-ribulosylformimino)-5-amino-1-(5''-phospho-D-ribosyl)-4-imidazolecarboxamide <=> D-erythro-1-(Imidazol-4-yl)glycerol 3-phosphate. N-(5'-Phospho-D-1'-ribulosylformimino)-5-amino-1-(5''-phospho-D-ribosyl)-4-imidazolecarboxamide + L-Glutamine <=> D-erythro-1-(Imidazol-4-yl)glycerol 3-phosphate + 1-(5'-Phosphoribosyl)-5-amino-4-imidazolecarboxamide + L-Glutamate (R04558, EC 4.3.2.10). Catalysed by imidazole glycerol-phosphate synthase subunit HisF: hisF (KSS90_01575); imidazole glycerol-phosphate synthase subunit HisH: hisH (KSS90_01560).
(6) D-erythro-1-(Imidazol-4-yl)glycerol 3-phosphate <=> 3-(Imidazol-4-yl)-2-oxopropyl phosphate. D-erythro-1-(Imidazol-4-yl)glycerol 3-phosphate <=> 3-(Imidazol-4-yl)-2-oxopropyl phosphate + H2O (R03457, EC 4.2.1.19). Catalysed by imidazoleglycerol-phosphate dehydratase: hisB (KSS90_01555).
(7) 3-(Imidazol-4-yl)-2-oxopropyl phosphate <=> L-Histidinol phosphate. L-Histidinol phosphate + 2-Oxoglutarate <=> 3-(Imidazol-4-yl)-2-oxopropyl phosphate + L-Glutamate (R03243, EC 2.6.1.9). Catalysed by histidinol-phosphate aminotransferase: hisC (KSS90_05365).
(8) L-Histidinol phosphate <=> L-Histidinol. L-Histidinol phosphate + H2O <=> L-Histidinol + Orthophosphate (R03013, EC 3.1.3.15). Catalysed by histidinol-phosphatase: hisN (KSS90_11860).
(9) L-Histidinol <=> L-Histidinal. L-Histidinol + NAD+ <=> L-Histidinal + NADH + H+ (R03012, EC 1.1.1.23). Catalysed by histidinol dehydrogenase: hisD (KSS90_05360).
(10) L-Histidinal <=> L-Histidine. L-Histidinal + H2O + NAD+ <=> L-Histidine + NADH + H+ (R01163, EC 1.1.1.23). Catalysed by histidinol dehydrogenase: hisD.

Lysine biosynthesis, succinyl-DAP pathway, aspartate => lysine (module M00016, complete in this genome):
(1) L-Aspartate <=> 4-Phospho-L-aspartate. ATP + L-Aspartate <=> ADP + 4-Phospho-L-aspartate (R00480, EC 2.7.2.4). Catalysed by aspartate kinase: KSS90_07655.
(2) 4-Phospho-L-aspartate <=> L-Aspartate 4-semialdehyde. L-Aspartate 4-semialdehyde + Orthophosphate + NADP+ <=> 4-Phospho-L-aspartate + NADPH + H+ (R02291, EC 1.2.1.11). Catalysed by aspartate-semialdehyde dehydrogenase: asd (KSS90_18340).
(3) L-Aspartate 4-semialdehyde <=> (2S,4S)-4-Hydroxy-2,3,4,5-tetrahydrodipicolinate. L-Aspartate 4-semialdehyde + Pyruvate <=> (2S,4S)-4-Hydroxy-2,3,4,5-tetrahydrodipicolinate + H2O (R10147, EC 4.3.3.7). Catalysed by 4-hydroxy-tetrahydrodipicolinate synthase: dapA (KSS90_06570), KSS90_06755, KSS90_11770.
(4) (2S,4S)-4-Hydroxy-2,3,4,5-tetrahydrodipicolinate <=> 2,3,4,5-Tetrahydrodipicolinate. 2,3,4,5-Tetrahydrodipicolinate + NAD+ + H2O <=> (2S,4S)-4-Hydroxy-2,3,4,5-tetrahydrodipicolinate + NADH + H+ (R04198, EC 1.17.1.8). Catalysed by 4-hydroxy-tetrahydrodipicolinate reductase: dapB (KSS90_22385). Alternatively: 2,3,4,5-Tetrahydrodipicolinate + NADP+ + H2O <=> (2S,4S)-4-Hydroxy-2,3,4,5-tetrahydrodipicolinate + NADPH + H+ (R04199, EC 1.17.1.8). Catalysed by 4-hydroxy-tetrahydrodipicolinate reductase: dapB.
(5) 2,3,4,5-Tetrahydrodipicolinate <=> N-Succinyl-2-L-amino-6-oxoheptanedioate. Succinyl-CoA + 2,3,4,5-Tetrahydrodipicolinate + H2O <=> CoA + N-Succinyl-2-L-amino-6-oxoheptanedioate (R04365, EC 2.3.1.117). Catalysed by 2,3,4,5-tetrahydropyridine-2,6-dicarboxylate N-succinyltransferase: dapD (KSS90_06000).
(6) N-Succinyl-2-L-amino-6-oxoheptanedioate <=> N-Succinyl-LL-2,6-diaminoheptanedioate. N-Succinyl-LL-2,6-diaminoheptanedioate + 2-Oxoglutarate <=> N-Succinyl-2-L-amino-6-oxoheptanedioate + L-Glutamate (R04475, EC 2.6.1.17). Catalysed by acetylornithine/N-succinyldiaminopimelate aminotransferase: KSS90_02015; N-succinyldiaminopimelate aminotransferase: dapC (KSS90_06015).
(7) N-Succinyl-LL-2,6-diaminoheptanedioate <=> LL-2,6-Diaminoheptanedioate. N-Succinyl-LL-2,6-diaminoheptanedioate + H2O <=> Succinate + LL-2,6-Diaminoheptanedioate (R02734, EC 3.5.1.18). Catalysed by succinyl-diaminopimelate desuccinylase: dapE (KSS90_05975).
(8) LL-2,6-Diaminoheptanedioate <=> meso-2,6-Diaminoheptanedioate (R02735, EC 5.1.1.7). Catalysed by diaminopimelate epimerase: dapF (KSS90_00700), dapF (KSS90_15490).
(9) meso-2,6-Diaminoheptanedioate <=> L-Lysine. meso-2,6-Diaminoheptanedioate <=> L-Lysine + CO2 (R00451, EC 4.1.1.20). Catalysed by diaminopimelate decarboxylase: lysA (KSS90_00705), KSS90_07855, lysA (KSS90_17425).

Cobalamin biosynthesis, cobyrinate a,c-diamide => cobalamin (module M00122, complete in this genome):
(1) Cob(II)yrinate a,c diamide <=> Adenosyl cobyrinate a,c diamide. 2 ATP + 2 Cob(II)yrinate a,c diamide + [Reduced NADPH---hemoprotein reductase] <=> 2 Triphosphate + 2 Adenosyl cobyrinate a,c diamide + [Oxidized NADPH---hemoprotein reductase] (R12184, EC 2.5.1.17). Catalysed by cob(I)alamin adenosyltransferase: KSS90_21075; cob(I)alamin adenosyltransferase: cobO (KSS90_06950).
(2) Adenosyl cobyrinate a,c diamide <=> Adenosyl cobyrinate hexaamide. Adenosyl cobyrinate a,c diamide + 4 L-Glutamine + 4 ATP + 4 H2O <=> Adenosyl cobyrinate hexaamide + 4 L-Glutamate + 4 Orthophosphate + 4 ADP (R05225, EC 6.3.5.10). Catalysed by adenosylcobyric acid synthase: KSS90_06975.
(3) Adenosyl cobyrinate hexaamide <=> Adenosyl cobinamide. ATP + Adenosyl cobyrinate hexaamide + (R)-1-Aminopropan-2-ol <=> ADP + Orthophosphate + Adenosyl cobinamide (R07302, EC 6.3.1.10). Catalysed by cobalamin biosynthesis protein CobC: cobD (KSS90_06970); adenosylcobinamide-phosphate synthase: cbiB (KSS90_06965).
(4) Adenosyl cobinamide <=> Adenosyl cobinamide phosphate. Adenosyl cobinamide + ATP <=> Adenosyl cobinamide phosphate + ADP (R05221, EC 2.7.1.156). Catalysed by adenosylcobinamide kinase / adenosylcobinamide-phosphate guanylyltransferase: cobU (KSS90_06980). Alternatively: Adenosyl cobinamide + GTP <=> Adenosyl cobinamide phosphate + GDP (R06558, EC 2.7.1.156). Catalysed by adenosylcobinamide kinase / adenosylcobinamide-phosphate guanylyltransferase: cobU.
Alternative to steps 3-4: Adenosyl cobyrinate hexaamide <=> Adenosyl cobinamide phosphate. Adenosyl cobyrinate hexaamide + D-1-Aminopropan-2-ol O-phosphate + ATP <=> Adenosyl cobinamide phosphate + ADP + Orthophosphate (R06529, EC 6.3.1.10). Catalysed by cobalamin biosynthesis protein CobC: cobD; adenosylcobinamide-phosphate synthase: cbiB.
(5) Adenosyl cobinamide phosphate <=> Adenosine-GDP-cobinamide. Adenosyl cobinamide phosphate + GTP <=> Adenosine-GDP-cobinamide + Diphosphate (R05222, EC 2.7.7.62). Catalysed by adenosylcobinamide kinase / adenosylcobinamide-phosphate guanylyltransferase: cobU.
(6) New starting compound: Dimethylbenzimidazole <=> N1-(5-Phospho-alpha-D-ribosyl)-5,6-dimethylbenzimidazole. Nicotinate D-ribonucleotide + Dimethylbenzimidazole <=> Nicotinate + N1-(5-Phospho-alpha-D-ribosyl)-5,6-dimethylbenzimidazole + H+ (R04148, EC 2.4.2.21). Catalysed by nicotinate-nucleotide--dimethylbenzimidazole phosphoribosyltransferase: cobT (KSS90_06985).
(7) N1-(5-Phospho-alpha-D-ribosyl)-5,6-dimethylbenzimidazole <=> alpha-Ribazole. N1-(5-Phospho-alpha-D-ribosyl)-5,6-dimethylbenzimidazole + H2O <=> alpha-Ribazole + Orthophosphate (R04594, EC 3.1.3.73). Catalysed by alpha-ribazole phosphatase: KSS90_06990.
(8) Adenosine-GDP-cobinamide + alpha-Ribazole <=> Cobamide coenzyme. Cobamide coenzyme + GMP <=> Adenosine-GDP-cobinamide + alpha-Ribazole (R05223, EC 2.7.8.26). Catalysed by adenosylcobinamide-GDP ribazoletransferase: KSS90_06995.

Lysine degradation, bacteria, L-lysine => glutarate => succinate/acetyl-CoA (module M00957, complete in this genome):
(1) L-Lysine <=> 5-Aminopentanamide. L-Lysine + Oxygen <=> 5-Aminopentanamide + CO2 + H2O (R00449, EC 1.13.12.2). Catalysed by lysine 2-monooxygenase: KSS90_02065.
(2) 5-Aminopentanamide <=> 5-Aminopentanoate. 5-Aminopentanamide + H2O <=> 5-Aminopentanoate + Ammonia (R02273, EC 3.5.1.30). Catalysed by 5-aminopentanamidase: KSS90_02060.
(3) 5-Aminopentanoate <=> 5-Oxopentanoate. 5-Aminopentanoate + 2-Oxoglutarate <=> 5-Oxopentanoate + L-Glutamate (R02274, EC 2.6.1.48). Catalysed by 5-aminovalerate/4-aminobutyrate aminotransferase: gabT (KSS90_00930).
(4) 5-Oxopentanoate <=> Glutarate. 5-Oxopentanoate + NAD+ + H2O <=> Glutarate + NADH + H+ (R02401, EC 1.2.1.20). Catalysed by succinate-semialdehyde dehydrogenase / glutarate-semialdehyde dehydrogenase: gabD (KSS90_00925).
(5) Glutarate + 2-Oxoglutarate <=> (S)-2-Hydroxyglutarate + Succinate. Reaction R12216. No gene is listed for this step.
(6) (S)-2-Hydroxyglutarate <=> 2-Oxoglutarate. (S)-2-Hydroxyglutarate + Quinone <=> 2-Oxoglutarate + Hydroquinone (R12217, EC 1.1.5.13). Catalysed by (S)-2-hydroxyglutarate dehydrogenase: lhgO (KSS90_17970).
(7) From the product of step 4: Glutarate <=> Glutaryl-CoA. Glutarate + Succinyl-CoA <=> Glutaryl-CoA + Succinate (R13035, EC 2.8.3.-). Catalysed by glutaryl-CoA transferase: KSS90_24740.
(8) Glutaryl-CoA <=> Crotonoyl-CoA. Glutaryl-CoA + Electron-transferring flavoprotein <=> Crotonoyl-CoA + Reduced electron-transferring flavoprotein + CO2 (R02488, EC 1.3.8.6). Catalysed by glutaryl-CoA dehydrogenase: KSS90_24745.
(9) Crotonoyl-CoA <=> (S)-3-Hydroxybutanoyl-CoA. Reaction R03026 (KSS90_12690, KSS90_17190, fadB), as in step 26 of module M00087.
(10) (S)-3-Hydroxybutanoyl-CoA <=> Acetoacetyl-CoA. Reaction R01975 (fadB), as in step 27 of module M00087.
(11) Acetoacetyl-CoA <=> Acetyl-CoA. Reaction R00238 (KSS90_03725, KSS90_11215, KSS90_14810, KSS90_17200, KSS90_21800, fadA), as in step 28 of module M00087.

Riboflavin biosynthesis, plants and bacteria, GTP => riboflavin/FMN/FAD (module M00125, complete in this genome):
(1) GTP <=> 2,5-Diamino-6-(5-phospho-D-ribosylamino)pyrimidin-4(3H)-one. GTP + 4 H2O <=> Formate + 2,5-Diamino-6-(5-phospho-D-ribosylamino)pyrimidin-4(3H)-one + 2 Orthophosphate (R00425, EC 3.5.4.25). Catalysed by GTP cyclohydrolase II: ribA (KSS90_02830), ribA (KSS90_10385); 3,4-dihydroxy 2-butanone 4-phosphate synthase / GTP cyclohydrolase II: KSS90_02800, KSS90_15240.
(2) 2,5-Diamino-6-(5-phospho-D-ribosylamino)pyrimidin-4(3H)-one <=> 5-Amino-6-(5'-phosphoribosylamino)uracil. 2,5-Diamino-6-(5-phospho-D-ribosylamino)pyrimidin-4(3H)-one + H2O <=> 5-Amino-6-(5'-phosphoribosylamino)uracil + Ammonia (R03459, EC 3.5.4.26). Catalysed by diaminohydroxyphosphoribosylaminopyrimidine deaminase / 5-amino-6-(5-phosphoribosylamino)uracil reductase: ribD (KSS90_02790), ribD (KSS90_10400).
(3) 5-Amino-6-(5'-phosphoribosylamino)uracil <=> 5-Amino-6-(5'-phospho-D-ribitylamino)uracil. 5-Amino-6-(5'-phospho-D-ribitylamino)uracil + NADP+ <=> 5-Amino-6-(5'-phosphoribosylamino)uracil + NADPH + H+ (R03458, EC 1.1.1.193). Catalysed by diaminohydroxyphosphoribosylaminopyrimidine deaminase / 5-amino-6-(5-phosphoribosylamino)uracil reductase: ribD.
(4) 5-Amino-6-(5'-phospho-D-ribitylamino)uracil <=> 5-Amino-6-(1-D-ribitylamino)uracil. 5-Amino-6-(5'-phospho-D-ribitylamino)uracil + H2O <=> 5-Amino-6-(1-D-ribitylamino)uracil + Orthophosphate (R07280, EC 3.1.3.104). Catalysed by FMN hydrolase / 5-amino-6-(5-phospho-D-ribitylamino)uracil phosphatase: KSS90_00685.
(5) New starting compound: D-Ribulose 5-phosphate <=> L-3,4-Dihydroxybutan-2-one 4-phosphate. D-Ribulose 5-phosphate <=> L-3,4-Dihydroxybutan-2-one 4-phosphate + Formate (R07281, EC 4.1.99.12). Catalysed by 3,4-dihydroxy 2-butanone 4-phosphate synthase: ribB (KSS90_02880); 3,4-dihydroxy 2-butanone 4-phosphate synthase / GTP cyclohydrolase II: KSS90_02800, KSS90_15240.
(6) 5-Amino-6-(1-D-ribitylamino)uracil + L-3,4-Dihydroxybutan-2-one 4-phosphate <=> 6,7-Dimethyl-8-(D-ribityl)lumazine. 5-Amino-6-(1-D-ribitylamino)uracil + L-3,4-Dihydroxybutan-2-one 4-phosphate <=> 6,7-Dimethyl-8-(D-ribityl)lumazine + 2 H2O + Orthophosphate (R04457, EC 2.5.1.78). Catalysed by 6,7-dimethyl-8-ribityllumazine synthase: ribE (KSS90_02805).
(7) 6,7-Dimethyl-8-(D-ribityl)lumazine <=> Riboflavin. 2 6,7-Dimethyl-8-(D-ribityl)lumazine <=> Riboflavin + 5-Amino-6-(1-D-ribitylamino)uracil (R00066, EC 2.5.1.9). Catalysed by riboflavin synthase: KSS90_02795.
(8) Riboflavin <=> FMN. ATP + Riboflavin <=> ADP + FMN (R00549, EC 2.7.1.26). Catalysed by riboflavin kinase / FMN adenylyltransferase: ribF (KSS90_22040).
(9) FMN <=> FAD. ATP + FMN <=> Diphosphate + FAD (R00161, EC 2.7.7.2). Catalysed by riboflavin kinase / FMN adenylyltransferase: ribF.

Leucine degradation, leucine => acetoacetate + acetyl-CoA (module M00036, complete in this genome):
(1) L-Leucine <=> 4-Methyl-2-oxopentanoate. L-Leucine + 2-Oxoglutarate <=> 4-Methyl-2-oxopentanoate + L-Glutamate (R01090, EC 2.6.1.42). Catalysed by branched-chain amino acid aminotransferase: KSS90_14105.
(2) 4-Methyl-2-oxopentanoate + Enzyme N6-(lipoyl)lysine => [Dihydrolipoyllysine-residue (2-methylpropanoyl)transferase] S-(3-methylbutanoyl)dihydrolipoyllysine. 4-Methyl-2-oxopentanoate + Thiamin diphosphate <=> 3-Methyl-1-hydroxybutyl-ThPP + CO2 (R07601, EC 1.2.4.4). Catalysed by 2-oxoisovalerate dehydrogenase E1 component subunit alpha: KSS90_07905; 2-oxoisovalerate dehydrogenase E1 component subunit beta: KSS90_07900. Then: 3-Methyl-1-hydroxybutyl-ThPP + Enzyme N6-(lipoyl)lysine <=> [Dihydrolipoyllysine-residue (2-methylpropanoyl)transferase] S-(3-methylbutanoyl)dihydrolipoyllysine + Thiamin diphosphate (R07602, EC 1.2.4.4). Catalysed by 2-oxoisovalerate dehydrogenase E1 component subunit alpha: KSS90_07905; 2-oxoisovalerate dehydrogenase E1 component subunit beta: KSS90_07900.
(3) [Dihydrolipoyllysine-residue (2-methylpropanoyl)transferase] S-(3-methylbutanoyl)dihydrolipoyllysine <=> 3-Methylbutanoyl-CoA + Enzyme N6-(dihydrolipoyl)lysine. 3-Methylbutanoyl-CoA + Enzyme N6-(dihydrolipoyl)lysine <=> CoA + [Dihydrolipoyllysine-residue (2-methylpropanoyl)transferase] S-(3-methylbutanoyl)dihydrolipoyllysine (R04097, EC 2.3.1.168). Catalysed by 2-oxoisovalerate dehydrogenase E2 component (dihydrolipoyl transacylase): KSS90_07895.
(4) Enzyme N6-(dihydrolipoyl)lysine <=> Enzyme N6-(lipoyl)lysine. Reaction R07618 (lpdA), as in step 6 of module M00009.
(5) From the product of step 3: 3-Methylbutanoyl-CoA <=> 3-Methylcrotonyl-CoA. 3-Methylbutanoyl-CoA + FAD <=> 3-Methylcrotonyl-CoA + FADH2 (R04095, EC 1.3.8.4, 1.3.8.7). Catalysed by acyl-CoA dehydrogenase: KSS90_14255, KSS90_16280; isovaleryl-CoA dehydrogenase: KSS90_16940.
(6) 3-Methylcrotonyl-CoA <=> 3-Methylglutaconyl-CoA. ATP + 3-Methylcrotonyl-CoA + HCO3- <=> ADP + Orthophosphate + 3-Methylglutaconyl-CoA (R04138, EC 6.4.1.4). Catalysed by 3-methylcrotonyl-CoA carboxylase alpha subunit: KSS90_16955; 3-methylcrotonyl-CoA carboxylase beta subunit: KSS90_16945.
(7) 3-Methylglutaconyl-CoA <=> (S)-3-Hydroxy-3-methylglutaryl-CoA. (S)-3-Hydroxy-3-methylglutaryl-CoA <=> 3-Methylglutaconyl-CoA + H2O (R02085, EC 4.2.1.18). Catalysed by methylglutaconyl-CoA hydratase: KSS90_16950.
(8) (S)-3-Hydroxy-3-methylglutaryl-CoA <=> Acetoacetate. (S)-3-Hydroxy-3-methylglutaryl-CoA <=> Acetyl-CoA + Acetoacetate (R01360, EC 4.1.3.4). Catalysed by hydroxymethylglutaryl-CoA lyase: KSS90_11275.

Ubiquinone biosynthesis, prokaryotes, chorismate (+ polyprenyl-PP) => ubiquinol (module M00117, complete in this genome):
(1) Chorismate <=> 4-Hydroxybenzoate. 4-Hydroxybenzoate + Pyruvate <=> Chorismate (R01302, EC 4.1.3.40). Catalysed by chorismate lyase: KSS90_25045.
(2) 4-Hydroxybenzoate + all-trans-Polyprenyl diphosphate <=> 4-Hydroxy-3-polyprenylbenzoate. all-trans-Polyprenyl diphosphate + 4-Hydroxybenzoate <=> 4-Hydroxy-3-polyprenylbenzoate + Diphosphate (R05000, EC 2.5.1.39). Catalysed by 4-hydroxybenzoate polyprenyltransferase: ubiA (KSS90_25050).
(3) 4-Hydroxy-3-polyprenylbenzoate <=> 2-Polyprenylphenol. 2-Polyprenylphenol + CO2 <=> 4-Hydroxy-3-polyprenylbenzoate (R04985, EC 4.1.1.98). Catalysed by 4-hydroxy-3-polyprenylbenzoate decarboxylase: ubiD (KSS90_24500); flavin prenyltransferase: ubiX (KSS90_03005).
(4) 2-Polyprenylphenol <=> 2-Polyprenyl-6-hydroxyphenol. 2-Polyprenylphenol + NADPH + H+ + Oxygen <=> 2-Polyprenyl-6-hydroxyphenol + NADP+ + H2O (R08768, EC 1.14.13.240). Catalysed by 2-polyprenylphenol 6-hydroxylase: KSS90_01065.
(5) 2-Polyprenyl-6-hydroxyphenol <=> 2-Polyprenyl-6-methoxyphenol. 2-Polyprenyl-6-hydroxyphenol + S-Adenosyl-L-methionine <=> 2-Polyprenyl-6-methoxyphenol + S-Adenosyl-L-homocysteine (R08769, EC 2.1.1.222). Catalysed by 2-polyprenyl-6-hydroxyphenyl methylase / 3-demethylubiquinone-9 3-methyltransferase: ubiG (KSS90_19180).
(6) 2-Polyprenyl-6-methoxyphenol <=> 2-Methoxy-6-all-trans-polyprenyl-1,4-benzoquinol. 2-Polyprenyl-6-methoxyphenol + Oxygen <=> 2-Methoxy-6-all-trans-polyprenyl-1,4-benzoquinol + H2O (R12658, EC 1.14.13.-). Catalysed by 2-octaprenyl-6-methoxyphenol hydroxylase: ubiH (KSS90_01055).
(7) 2-Methoxy-6-all-trans-polyprenyl-1,4-benzoquinol <=> 5-Methoxy-2-methyl-3-(all-trans-polyprenyl)benzene-1,4-diol. S-Adenosyl-L-methionine + 2-Methoxy-6-all-trans-polyprenyl-1,4-benzoquinol <=> S-Adenosyl-L-homocysteine + 5-Methoxy-2-methyl-3-(all-trans-polyprenyl)benzene-1,4-diol (R09737, EC 2.1.1.201). Catalysed by demethylmenaquinone methyltransferase / 2-methoxy-6-polyprenyl-1,4-benzoquinol methylase: ubiE (KSS90_23415).
(8) 5-Methoxy-2-methyl-3-(all-trans-polyprenyl)benzene-1,4-diol <=> 3-Demethylubiquinol. 5-Methoxy-2-methyl-3-(all-trans-polyprenyl)benzene-1,4-diol + Reduced acceptor + Oxygen <=> 3-Demethylubiquinol + Acceptor + H2O (R12067, EC 1.14.99.60). Catalysed by 3-demethoxyubiquinol 3-hydroxylase: coq7 (KSS90_02305).
(9) 3-Demethylubiquinol <=> Ubiquinol. S-Adenosyl-L-methionine + 3-Demethylubiquinol <=> S-Adenosyl-L-homocysteine + Ubiquinol (R12657, EC 2.1.1.64). Catalysed by 2-polyprenyl-6-hydroxyphenyl methylase / 3-demethylubiquinone-9 3-methyltransferase: ubiG.

Methylcitrate cycle (module M00982, complete in this genome):
(1) Oxaloacetate + Propanoyl-CoA <=> 2-Methylcitrate. 2-Methylcitrate + CoA <=> Propanoyl-CoA + Oxaloacetate + H2O (R00931, EC 2.3.3.5). Catalysed by 2-methylcitrate synthase: prpC.
(2) 2-Methylcitrate <=> 2-Methyl-trans-aconitate. 2-Methylcitrate <=> 2-Methyl-trans-aconitate + H2O (R11263, EC 4.2.1.117). Catalysed by 2-methylcitrate dehydratase (2-methyl-trans-aconitate forming): acnD (KSS90_09390).
(3) 2-Methyl-trans-aconitate <=> (Z)-But-2-ene-1,2,3-tricarboxylate (R11264, EC 5.3.3.-). Catalysed by 2-methylaconitate isomerase: prpF (KSS90_09395).
Alternative to steps 2-3: 2-Methylcitrate <=> (Z)-But-2-ene-1,2,3-tricarboxylate. 2-Methylcitrate <=> (Z)-But-2-ene-1,2,3-tricarboxylate + H2O (R04424, EC 4.2.1.79). Catalysed by 2-methylcitrate dehydratase: prpD (KSS90_09400).
(4) (Z)-But-2-ene-1,2,3-tricarboxylate <=> (2S,3R)-3-Hydroxybutane-1,2,3-tricarboxylate. (2S,3R)-3-Hydroxybutane-1,2,3-tricarboxylate <=> (Z)-But-2-ene-1,2,3-tricarboxylate + H2O (R04425, EC 4.2.1.99). Catalysed by aconitate hydratase 2 / 2-methylisocitrate dehydratase: acnB; aconitate hydratase A / 2-methylisocitrate dehydratase: acnA.
(5) (2S,3R)-3-Hydroxybutane-1,2,3-tricarboxylate <=> Succinate. (2S,3R)-3-Hydroxybutane-1,2,3-tricarboxylate <=> Pyruvate + Succinate (R00409, EC 4.1.3.30). Catalysed by isocitrate/methylisocitrate lyase: aceA (KSS90_09790); methylisocitrate lyase: prpB (KSS90_09380).
(6) Succinate <=> Fumarate. Reaction R02164 (sdhA, KSS90_08775, sdhC, sdhD), as in step 8 of module M00009.
(7) Fumarate <=> (S)-Malate. Reaction R01082 (KSS90_20840, KSS90_05250, KSS90_19230), as in step 9 of module M00009.
(8) (S)-Malate <=> Oxaloacetate. Reaction R00361 (mqo), as in step 10 of module M00009.

Deoxyribonucleotide biosynthesis, ADP/GDP/CDP/UDP => dATP/dGTP/dCTP/dUTP (module M00053, complete in this genome):
(1) ADP <=> dADP. dADP + Thioredoxin disulfide + H2O <=> Thioredoxin + ADP (R02017, EC 1.17.4.1). Catalysed by ribonucleoside-diphosphate reductase alpha chain: KSS90_19460; ribonucleoside-diphosphate reductase beta chain: KSS90_19465.
(2) dADP <=> dATP. ATP + dADP <=> ADP + dATP (R01137, EC 2.7.4.6). Catalysed by nucleoside-diphosphate kinase: ndk (KSS90_04950).
(3) New starting compound: GDP <=> dGDP. dGDP + Thioredoxin disulfide + H2O <=> GDP + Thioredoxin (R02019, EC 1.17.4.1). Catalysed by ribonucleoside-diphosphate reductase alpha chain: KSS90_19460; ribonucleoside-diphosphate reductase beta chain: KSS90_19465.
(4) dGDP <=> dGTP. ATP + dGDP <=> ADP + dGTP (R01857, EC 2.7.4.6). Catalysed by nucleoside-diphosphate kinase: ndk.
(5) New starting compound: CDP <=> dCDP. dCDP + Thioredoxin disulfide + H2O <=> Thioredoxin + CDP (R02024, EC 1.17.4.1). Catalysed by ribonucleoside-diphosphate reductase alpha chain: KSS90_19460; ribonucleoside-diphosphate reductase beta chain: KSS90_19465.
(6) dCDP <=> dCTP. ATP + dCDP <=> ADP + dCTP (R02326, EC 2.7.4.6). Catalysed by nucleoside-diphosphate kinase: ndk.
(7) New starting compound: UDP <=> dUDP. dUDP + Thioredoxin disulfide + H2O <=> Thioredoxin + UDP (R02018, EC 1.17.4.1). Catalysed by ribonucleoside-diphosphate reductase alpha chain: KSS90_19460; ribonucleoside-diphosphate reductase beta chain: KSS90_19465.
(8) dUDP <=> dUTP. ATP + dUDP <=> ADP + dUTP (R02331, EC 2.7.4.6). Catalysed by nucleoside-diphosphate kinase: ndk.

Gluconeogenesis, oxaloacetate => fructose-6P (module M00003, complete in this genome):
(1) Oxaloacetate <=> Phosphoenolpyruvate. ATP + Oxaloacetate <=> ADP + Phosphoenolpyruvate + CO2 (R00341, EC 4.1.1.49). Catalysed by phosphoenolpyruvate carboxykinase (ATP): KSS90_24345.
(2) Phosphoenolpyruvate <=> 2-Phospho-D-glycerate. 2-Phospho-D-glycerate <=> Phosphoenolpyruvate + H2O (R00658, EC 4.2.1.11). Catalysed by enolase 1/2/3: eno (KSS90_06130).
(3) 2-Phospho-D-glycerate <=> 3-Phospho-D-glycerate (R01518, EC 5.4.2.12). Catalysed by 2,3-bisphosphoglycerate-independent phosphoglycerate mutase: gpmI (KSS90_23650).
(4) 3-Phospho-D-glycerate <=> 3-Phospho-D-glyceroyl phosphate. ATP + 3-Phospho-D-glycerate <=> ADP + 3-Phospho-D-glyceroyl phosphate (R01512, EC 2.7.2.3). Catalysed by phosphoglycerate kinase: KSS90_23165.
(5) 3-Phospho-D-glyceroyl phosphate <=> D-Glyceraldehyde 3-phosphate. D-Glyceraldehyde 3-phosphate + Orthophosphate + NAD+ <=> 3-Phospho-D-glyceroyl phosphate + NADH + H+ (R01061, EC 1.2.1.12). Catalysed by glyceraldehyde 3-phosphate dehydrogenase (phosphorylating): gap (KSS90_05525), KSS90_17610.
(6) D-Glyceraldehyde 3-phosphate <=> Glycerone phosphate (R01015, EC 5.3.1.1). Catalysed by triosephosphate isomerase (TIM): tpiA (KSS90_22335).
(7) Glycerone phosphate + D-Glyceraldehyde 3-phosphate <=> D-Fructose 1,6-bisphosphate. D-Fructose 1,6-bisphosphate <=> Glycerone phosphate + D-Glyceraldehyde 3-phosphate (R01068, EC 4.1.2.13). Catalysed by fructose-bisphosphate aldolase, class II: fba (KSS90_23150).
(8) D-Fructose 1,6-bisphosphate <=> D-Fructose 6-phosphate. D-Fructose 1,6-bisphosphate + H2O <=> D-Fructose 6-phosphate + Orthophosphate (R00762, EC 3.1.3.11). Catalysed by fructose-1,6-bisphosphatase I: KSS90_23575.

Siroheme biosynthesis, glutamyl-tRNA => siroheme (module M00846, complete in this genome):
(1) L-Glutamyl-tRNA(Glu) <=> (S)-4-Amino-5-oxopentanoate. Reaction R04109 (hemA), as in step 2 of module M00121.
(2) (S)-4-Amino-5-oxopentanoate <=> 5-Aminolevulinate. Reaction R02272 (hemL), as in step 3 of module M00121.
(3) 5-Aminolevulinate <=> Porphobilinogen. Reaction R00036 (hemB), as in step 4 of module M00121.
(4) Porphobilinogen <=> Hydroxymethylbilane. Reaction R00084 (hemC), as in step 5 of module M00121.
(5) Hydroxymethylbilane <=> Uroporphyrinogen III. Reaction R03165 (KSS90_00765), as in step 6 of module M00121.
(6) Uroporphyrinogen III <=> Precorrin 2. 2 S-Adenosyl-L-methionine + Uroporphyrinogen III <=> 2 S-Adenosyl-L-homocysteine + Precorrin 2 (R03194, EC 2.1.1.107). Catalysed by uroporphyrin-III C-methyltransferase / precorrin-2 dehydrogenase / sirohydrochlorin ferrochelatase: cysG (KSS90_10290); uroporphyrin-III C-methyltransferase: KSS90_00770.
(7) Precorrin 2 <=> Sirohydrochlorin. Precorrin 2 + NAD+ <=> Sirohydrochlorin + NADH + H+ (R03947, EC 1.3.1.76). Catalysed by uroporphyrin-III C-methyltransferase / precorrin-2 dehydrogenase / sirohydrochlorin ferrochelatase: cysG.
(8) Sirohydrochlorin <=> Siroheme. Siroheme + 2 H+ <=> Fe2+ + Sirohydrochlorin (R02864, EC 4.99.1.4). Catalysed by uroporphyrin-III C-methyltransferase / precorrin-2 dehydrogenase / sirohydrochlorin ferrochelatase: cysG.

PreQ1 biosynthesis, GTP => 7-Aminomethyl-7-deazaguanine (module M00988, complete in this genome):
(1) GTP <=> Formamidopyrimidine nucleoside triphosphate. GTP + H2O <=> Formamidopyrimidine nucleoside triphosphate (R00428, EC 3.5.4.16). Catalysed by GTP cyclohydrolase IA: folE (KSS90_18995); GTP cyclohydrolase IB: KSS90_25280.
(2) Formamidopyrimidine nucleoside triphosphate <=> 2,5-Diaminopyrimidine nucleoside triphosphate. Formamidopyrimidine nucleoside triphosphate + H2O <=> 2,5-Diaminopyrimidine nucleoside triphosphate + Formate (R05046, EC 3.5.4.16). Catalysed by GTP cyclohydrolase IA: folE; GTP cyclohydrolase IB: KSS90_25280.
(3) 2,5-Diaminopyrimidine nucleoside triphosphate <=> 2,5-Diamino-6-(5'-triphosphoryl-3',4'-trihydroxy-2'-oxopentyl)-amino-4-oxopyrimidine (R05048, EC 3.5.4.16). Catalysed by GTP cyclohydrolase IA: folE; GTP cyclohydrolase IB: KSS90_25280.
(4) 2,5-Diamino-6-(5'-triphosphoryl-3',4'-trihydroxy-2'-oxopentyl)-amino-4-oxopyrimidine <=> 7,8-Dihydroneopterin 3'-triphosphate. 7,8-Dihydroneopterin 3'-triphosphate + H2O <=> 2,5-Diamino-6-(5'-triphosphoryl-3',4'-trihydroxy-2'-oxopentyl)-amino-4-oxopyrimidine (R04639, EC 3.5.4.16). Catalysed by GTP cyclohydrolase IA: folE; GTP cyclohydrolase IB: KSS90_25280.
(5) 7,8-Dihydroneopterin 3'-triphosphate <=> 6-Carboxy-5,6,7,8-tetrahydropterin. 7,8-Dihydroneopterin 3'-triphosphate + H2O <=> 6-Carboxy-5,6,7,8-tetrahydropterin + Acetaldehyde + Triphosphate (R09959, EC 4.1.2.50). Catalysed by 6-pyruvoyltetrahydropterin/6-carboxytetrahydropterin synthase: queD (KSS90_09420).
(6) 6-Carboxy-5,6,7,8-tetrahydropterin <=> 7-Carboxy-7-carbaguanine. 6-Carboxy-5,6,7,8-tetrahydropterin <=> 7-Carboxy-7-carbaguanine + Ammonia (R10002, EC 4.3.99.3). Catalysed by 7-carboxy-7-deazaguanine synthase: queE (KSS90_06500).
(7) 7-Carboxy-7-carbaguanine <=> 7-Cyano-7-carbaguanine. 2 ATP + Ammonia + 7-Carboxy-7-carbaguanine <=> 2 AMP + 2 Diphosphate + 7-Cyano-7-carbaguanine (R09978, EC 6.3.4.20). Catalysed by 7-cyano-7-deazaguanine synthase: queC (KSS90_06505).
(8) 7-Cyano-7-carbaguanine <=> 7-Aminomethyl-7-carbaguanine. 7-Aminomethyl-7-carbaguanine + 2 NADP+ <=> 7-Cyano-7-carbaguanine + 2 NADPH + 2 H+ (R07605, EC 1.7.1.13). Catalysed by 7-cyano-7-deazaguanine reductase: queF (KSS90_17555).

Shikimate pathway, phosphoenolpyruvate + erythrose-4P => chorismate (module M00022, complete in this genome):
(1) Phosphoenolpyruvate + D-Erythrose 4-phosphate <=> 2-Dehydro-3-deoxy-D-arabino-heptonate 7-phosphate. Phosphoenolpyruvate + D-Erythrose 4-phosphate + H2O <=> 2-Dehydro-3-deoxy-D-arabino-heptonate 7-phosphate + Orthophosphate (R01826, EC 2.5.1.54). Catalysed by 3-deoxy-7-phosphoheptulonate synthase: KSS90_09330, KSS90_13360, KSS90_18760.
(2) 2-Dehydro-3-deoxy-D-arabino-heptonate 7-phosphate <=> 3-Dehydroquinate. 2-Dehydro-3-deoxy-D-arabino-heptonate 7-phosphate <=> 3-Dehydroquinate + Orthophosphate (R03083, EC 4.2.3.4). Catalysed by 3-dehydroquinate synthase: KSS90_13270, aroB (KSS90_23770).
(3) 3-Dehydroquinate <=> 3-Dehydroshikimate. 3-Dehydroquinate <=> 3-Dehydroshikimate + H2O (R03084, EC 4.2.1.10). Catalysed by 3-dehydroquinate dehydratase II: aroQ (KSS90_03520), aroQ (KSS90_11150).
